One subsystem of m9-EX_T4hcinnm_e:2.02-EX_fer_e:1.4505Context_Model (extrevaro/e-merlin), a genome-scale metabolic model of Pseudomonas putida KT2440: 18 reactions and 17 genes.
The model file names no subsystems; reactions are grouped by the subsystem or pathway that their identifiers have in BiGG, VMH, KEGG or MetaCyc, so a group may be only a fragment of its pathway.

reaction | equation | compartment | EC | gene rule | PMID
Feruloyl coenzyme A synthetase  AMP forming | 3,4-Dihydroxy-trans-cinnamate + ATP C10H12N5O13P3 + CoA -> AMP C10H12N5O7P + Caffeoyl-CoA + Diphosphate | cytosol | 6.2.1.12 | PP_3356 | -
Enoyl CoA hydratasealdolase | Caffeoyl-CoA + H2O -> 3,4-dihydroxybenzaldehyde + Acetyl-CoA | cytosol | - | PP_3358 | -
Vanillin NAD oxidoreductase  34dhbald | 3,4-dihydroxybenzaldehyde + H2O + NAD+ -> 3,4-Dihydroxybenzoate + 2 H+ + NADH | cytosol | - | PP_3357 | -
Protocatechuate 3 4 dioxygenase | 3,4-Dihydroxybenzoate + O2 -> Cis,cis-Butadiene-1,2,4-tricarboxylate + 2 H+ | cytosol | 1.13.11.3 | PP_4655 and PP_4656 | -
3 carboxy cis cis muconate cycloisomerase | Cis,cis-Butadiene-1,2,4-tricarboxylate + H+ -> 4-Carboxymuconolactone | cytosol | 5.5.1.2 | PP_1379 | -
4-CARBOXYMUCONOLACTONE-DECARBOXYLASE-RXN | 4-Carboxymuconolactone + H+ -> 5-Oxo-4,5-dihydrofuran-2-acetate + CO2 | cytosol | 4.1.1.44 | PP_1381 or PP_3648 | -
3-oxoadipate enol-lactone hydrolase | 5-Oxo-4,5-dihydrofuran-2-acetate + H2O -> 3-Oxoadipate + H+ | cytosol | 3.1.1.24 | PP_1380 | -
3-oxoadipate CoA-transferase | 3-Oxoadipate + Succinyl-CoA -> 3-Oxoadipyl-CoA + Succinate | cytosol | 2.8.3.6 | PP_3951 and PP_3952 | -
Dehydroshikimate dehydratase | 3-Dehydroshikimate -> 3,4-Dihydroxybenzoate + H2O | cytosol | 4.2.1.118 | PP_2554 | -
Coniferyl alcohol dehydrogenase | Coniferol + NAD+ -> Coniferyl aldehyde + H+ + NADH | cytosol | - | PP_2426 | -
Coniferyl aldehyde dehydrogenase | Coniferyl aldehyde + H2O + NAD+ -> Ferulate + 2 H+ + NADH | cytosol | 1.2.1.68 | PP_5120 | -
Feruloyl coenzyme A synthetase  AMP forming | ATP C10H12N5O13P3 + CoA + Ferulate -> AMP C10H12N5O7P + Feruloyl-CoA + Diphosphate | cytosol | 6.2.1.12, 6.2.1.34 | PP_3356 | -
Enoyl coa hydratasealdolase | Feruloyl-CoA + H2O -> Acetyl-CoA + Vanillin | cytosol | 4.1.2.41 | PP_3358 | -
VanillinNAD oxidoreductase | H2O + NAD+ + Vanillin -> 2 H+ + NADH + Vanillate | cytosol | 1.2.1.67 | PP_3357 | -
Vanillateoxygen oxidoreductase  demethylating | H+ + NADH + O2 + Vanillate -> 3,4-Dihydroxybenzoate + Formaldehyde + H2O + NAD+ | cytosol | 1.14.13.82 | PP_3736 and PP_3737 | -
4-Coumarate:Coa Ligase (AMP-Forming) | Trans 4 Hydroxycinnamate C9H7O3 + ATP C10H12N5O13P3 + CoA -> AMP C10H12N5O7P + P coumaroyl CoA C30H38N7O18P3S1 + Diphosphate | cytosol | 6.2.1.12 | PP_3356 | -
Enoyl CoA hydratasealdolase | P coumaroyl CoA C30H38N7O18P3S1 + H2O -> 4-Hydroxybenzaldehyde + Acetyl-CoA | cytosol | - | PP_3358 | -
4 hydroxybenzoate NADPHoxygen oxidoreductase  3 hydroxylating | 4-Hydroxybenzoate + H+ + NADPH + O2 -> 3,4-Dihydroxybenzoate + H2O + NADP+ | cytosol | 1.14.13.2, 1.14.13.33 | PP_3537 | -

Genes: PP_3358, PP_3356, PP_2554, PP_1379, PP_1380, PP_4655, PP_4656, PP_3357, PP_3736, PP_3737, PP_2426, PP_5120, PP_3951, PP_3952, PP_1381, PP_3648, PP_3537

Subsystem: Aromatic Compounds Degradation, B Ketoadipate pathway